Cardiolipin Biosynthesis CL(i-14:0/a-15:0/i-15:0/i-17:0)[rac] (SMP0418211)

Organism: Mus musculus
Category: Metabolite Pathway / Metabolic

Description
Cardiolipin (CL) is an important component of the inner mitochondrial membrane where it constitutes about 20% of the total lipid composition. It is essential for the optimal function of numerous enzymes that are involved in mitochondrial energy metabolism (Wikipedia). Cardiolipin biosynthesis occurs mainly in the mitochondria, but there also exists an alternative synthesis route for CDP-diacylglycerol that takes place in the endoplasmic reticulum. This second route may supplement this pathway. All membrane-localized enzymes are coloured dark green in the image. First, dihydroxyacetone phosphate (or glycerone phosphate) from glycolysis is used by the cytosolic enzyme glycerol-3-phosphate dehydrogenase [NAD(+)] to synthesize sn-glycerol 3-phosphate. Second, the mitochondrial outer membrane enzyme glycerol-3-phosphate acyltransferase esterifies an acyl-group to the sn-1 position of sn-glycerol 3-phosphate to form 1-acyl-sn-glycerol 3-phosphate (lysophosphatidic acid or LPA). Third, the enzyme 1-acyl-sn-glycerol-3-phosphate acyltransferase converts LPA into phosphatidic acid (PA or 1,2-diacyl-sn-glycerol 3-phosphate) by esterifying an acyl-group to the sn-2 position of the glycerol backbone. PA is then transferred to the inner mitochondrial membrane to continue cardiolipin synthesis. Fourth, magnesium-dependent phosphatidate cytidylyltransferase catalyzes the conversion of PA into CDP-diacylglycerol. Fifth, CDP-diacylglycerol--glycerol-3-phosphate 3-phosphatidyltransferase synthesizes phosphatidylglycerophosphate (PGP). Sixth, phosphatidylglycerophosphatase and protein-tyrosine phosphatase dephosphorylates PGP to form phosphatidylglycerol (PG). Last, cardiolipin synthase catalyzes the synthesis of cardiolipin by transferring a phosphatidyl group from a second CDP-diacylglycerol to PG. It requires a divalent metal cation cofactor.

Reactions among these elements
1. Dihydroxyacetone phosphate + NADH => Glycerol 3-phosphate + NAD; enzyme: Glycerol-3-phosphate dehydrogenase [NAD(+)], cytoplasmic (Gpd1)
2. Isotetradecanoyl-CoA + Glycerol 3-phosphate => Coenzyme A + LysoPA(i-14:0/0:0); enzyme: Glycerol-3-phosphate acyltransferase
3. LysoPA(i-14:0/0:0) + Anteisopentadecanoyl-CoA => PA(i-14:0/a-15:0) + Coenzyme A; enzyme: 1-Acyl-sn-glycerol-3-phosphate acyltransferase epsilon
4. Cytidine triphosphate + PA(i-14:0/a-15:0) => Pyrophosphate + CDP-DG(i-14:0/a-15:0); enzyme: Phosphatidate cytidylyltransferase 2
5. CDP-DG(i-14:0/a-15:0) + Glycerol 3-phosphate => PGP(i-14:0/a-15:0) + Cytidine monophosphate; enzyme: CDP-diacylglycerol--glycerol-3-phosphate 3-phosphatidyltransferase, mitochondrial

Proteins
Glycerol-3-phosphate dehydrogenase [NAD(+)], cytoplasmic (Gpd1, P13707); Glycerol-3-phosphate dehydrogenase [NAD(+)], cytoplasmic (Gpd1, Q5DTS5); 1-Acyl-sn-glycerol-3-phosphate acyltransferase epsilon (Agpat5, Q9D1E8); 1-acyl-sn-glycerol-3-phosphate acyltransferase epsilon (Agpat5, Q8CGN6); Phosphatidate cytidylyltransferase 2 (Cds2, Q99L43); Phosphatidate cytidylyltransferase 2 (Cds2, Q6NSU1); CDP-diacylglycerol--glycerol-3-phosphate 3-phosphatidyltransferase, mitochondrial (Pgs1, Q8BHF7); CDP-diacylglycerol--glycerol-3-phosphate 3-phosphatidyltransferase, mitochondrial (Pgs1, Q8R4R7); Phosphatidylglycerophosphatase and protein-tyrosine phosphatase 1 (Ptpmt1, Q66GT5); Phosphatidylglycerophosphatase and protein-tyrosine phosphatase 1 (Ptpmt1, Q9D622); Glycerol-3-phosphate acyltransferase; Cardiolipin synthase

Genes in the diagram
Gpam, Crls1

Metabolites
Anteisopentadecanoyl-CoA; CDP-DG(i-14:0/a-15:0); CDP-DG(i-15:0/i-17:0); Coenzyme A; Cytidine monophosphate; Cytidine triphosphate; Dihydroxyacetone phosphate; Glycerol 3-phosphate; Hydrogen Ion; Isotetradecanoyl-CoA; LysoPA(i-14:0/0:0); NAD; NADH; PA(i-14:0/a-15:0); PG(16:0/16:0); PGP(i-14:0/a-15:0); Phosphate; Pyrophosphate; Water

References
PMID 3027100, PMID 3755721, PMID 3015943, PMID 1721057, PMID 16682971, PMID 16141072